One subsystem of GCA_003315195.1 (dienerlab/2026_strain_course), a genome-scale metabolic model of an organism or community that the file does not name: 3 reactions and 1 gene.

- S-Adenosyl-L-methionine + Demethylphylloquinone → H+ + S-Adenosyl-homocysteine + Vitamin K1 in the cytosol. rxn04674 (EC 2.1.1.163), encoded by QNRV01000002_1_93.
- S-Adenosyl-L-methionine + 2-Demethylmenaquinol 8 → H+ + S-Adenosyl-homocysteine + Menaquinol 8 in the cytosol. S-adenosylmethione:2-demthylmenaquinole methyltransferase (menaquinone 8) (EC 2.1.1.163), encoded by QNRV01000002_1_93.
- S-Adenosyl-L-methionine + 2-[(2E,6E,10E,14E,18E)-3,7,11,15,19,23-hexamethyltetracosa-2,6,10,14,18,22-hexaen-1-yl]naphthalene-1,4-diol → H+ + S-Adenosyl-homocysteine + Menaquinol6 in the cytosol. RXN-9220 (EC 2.1.1.163), encoded by QNRV01000002_1_93.

Subsystem: menaquinol-8 biosynthesis